One subsystem of Mus musculus (SchroederLabWSU/ecMMU1868-TPS), a genome-scale metabolic model of Mus musculus: 1583 reactions and 54 genes (part 4 of 10).

485. HMR 2667 (reversible)
   L-Carnitine [cytoplasm] + Elaidic carnitine [mitochondrion] + 7.33669 prot_Q8VCA0 [cytoplasm] -> L-Carnitine [mitochondrion] + Elaidic carnitine [cytoplasm]
   Genes: Slc22a19

486. HMR 2667
   L-Carnitine [mitochondrion] + Elaidic carnitine [cytoplasm] + 4.52644 prot_Q9Z306 [cytoplasm] -> L-Carnitine [cytoplasm] + Elaidic carnitine [mitochondrion]
   Genes: Slc22a4

487. HMR 2667 (reversible)
   L-Carnitine [cytoplasm] + Elaidic carnitine [mitochondrion] + 4.52644 prot_Q9Z306 [cytoplasm] -> L-Carnitine [mitochondrion] + Elaidic carnitine [cytoplasm]
   Genes: Slc22a4

488. HMR 2667
   L-Carnitine [mitochondrion] + Elaidic carnitine [cytoplasm] + 2.80445 prot_Q810T7 [cytoplasm] -> L-Carnitine [cytoplasm] + Elaidic carnitine [mitochondrion]
   Genes: Slc22a30

489. HMR 2667 (reversible)
   L-Carnitine [cytoplasm] + Elaidic carnitine [mitochondrion] + 2.80445 prot_Q810T7 [cytoplasm] -> L-Carnitine [mitochondrion] + Elaidic carnitine [cytoplasm]
   Genes: Slc22a30

490. HMR 2667
   L-Carnitine [mitochondrion] + Elaidic carnitine [cytoplasm] + 8.80096 prot_Q8VDE6 [cytoplasm] -> L-Carnitine [cytoplasm] + Elaidic carnitine [mitochondrion]
   Genes: Slc22a26

491. HMR 2667 (reversible)
   L-Carnitine [cytoplasm] + Elaidic carnitine [mitochondrion] + 8.80096 prot_Q8VDE6 [cytoplasm] -> L-Carnitine [mitochondrion] + Elaidic carnitine [cytoplasm]
   Genes: Slc22a26

492. HMR 2667
   L-Carnitine [mitochondrion] + Elaidic carnitine [cytoplasm] + 1.24268 prot_Q8BWE8 [cytoplasm] -> L-Carnitine [cytoplasm] + Elaidic carnitine [mitochondrion]
   Genes: Slc22a28

493. HMR 2667 (reversible)
   L-Carnitine [cytoplasm] + Elaidic carnitine [mitochondrion] + 1.24268 prot_Q8BWE8 [cytoplasm] -> L-Carnitine [mitochondrion] + Elaidic carnitine [cytoplasm]
   Genes: Slc22a28

494. HMR 2667
   L-Carnitine [mitochondrion] + Elaidic carnitine [cytoplasm] + 3.56539 prot_Q76M72 [cytoplasm] -> L-Carnitine [cytoplasm] + Elaidic carnitine [mitochondrion]
   Genes: Slc22a27

495. HMR 2667 (reversible)
   L-Carnitine [cytoplasm] + Elaidic carnitine [mitochondrion] + 3.56539 prot_Q76M72 [cytoplasm] -> L-Carnitine [mitochondrion] + Elaidic carnitine [cytoplasm]
   Genes: Slc22a27

496. HMR 2667
   L-Carnitine [mitochondrion] + Elaidic carnitine [cytoplasm] + 1.49338 prot_A0JNU1 [cytoplasm] -> L-Carnitine [cytoplasm] + Elaidic carnitine [mitochondrion]
   Genes: Slc22a29

497. HMR 2667 (reversible)
   L-Carnitine [cytoplasm] + Elaidic carnitine [mitochondrion] + 1.49338 prot_A0JNU1 [cytoplasm] -> L-Carnitine [mitochondrion] + Elaidic carnitine [cytoplasm]
   Genes: Slc22a29

498. HMR 2667
   L-Carnitine [mitochondrion] + Elaidic carnitine [cytoplasm] + 16.3884 prot_A0A3B2WB35 [cytoplasm] -> L-Carnitine [cytoplasm] + Elaidic carnitine [mitochondrion]
   Genes: Slc22a1

499. HMR 2667 (reversible)
   L-Carnitine [cytoplasm] + Elaidic carnitine [mitochondrion] + 16.3884 prot_A0A3B2WB35 [cytoplasm] -> L-Carnitine [mitochondrion] + Elaidic carnitine [cytoplasm]
   Genes: Slc22a1

500. HMR 2667
   L-Carnitine [mitochondrion] + Elaidic carnitine [cytoplasm] + 3.84515 prot_Q7TPW6 [cytoplasm] -> L-Carnitine [cytoplasm] + Elaidic carnitine [mitochondrion]
   Genes: Slc25a20

501. HMR 2667 (reversible)
   L-Carnitine [cytoplasm] + Elaidic carnitine [mitochondrion] + 3.84515 prot_Q7TPW6 [cytoplasm] -> L-Carnitine [mitochondrion] + Elaidic carnitine [cytoplasm]
   Genes: Slc25a20

502. HMR 2667
   L-Carnitine [mitochondrion] + Elaidic carnitine [cytoplasm] + 0.415778 prot_Q8BL03 [cytoplasm] -> L-Carnitine [cytoplasm] + Elaidic carnitine [mitochondrion]
   Genes: Slc25a29

503. HMR 2667 (reversible)
   L-Carnitine [cytoplasm] + Elaidic carnitine [mitochondrion] + 0.415778 prot_Q8BL03 [cytoplasm] -> L-Carnitine [mitochondrion] + Elaidic carnitine [cytoplasm]
   Genes: Slc25a29

504. Carnitine O-Acetyltransferase
   9E-Octadecenoic Acid [mitochondrion] + L-Carnitine [mitochondrion] + 0.195369 prot_H7BX88 [cytoplasm] -> Coenzyme A [mitochondrion] + Elaidic carnitine [mitochondrion]
   Genes: Crat

505. Carnitine O-Acetyltransferase (reversible)
   Coenzyme A [mitochondrion] + Elaidic carnitine [mitochondrion] + 0.195369 prot_H7BX88 [cytoplasm] -> 9E-Octadecenoic Acid [mitochondrion] + L-Carnitine [mitochondrion]
   Genes: Crat

506. Carnitine O-Acetyltransferase
   9E-Octadecenoic Acid [mitochondrion] + L-Carnitine [mitochondrion] + 0.0132414 prot_A2A8E7 [cytoplasm] -> Coenzyme A [mitochondrion] + Elaidic carnitine [mitochondrion]
   Genes: Cpt2

507. Carnitine O-Acetyltransferase (reversible)
   Coenzyme A [mitochondrion] + Elaidic carnitine [mitochondrion] + 0.0132414 prot_A2A8E7 [cytoplasm] -> 9E-Octadecenoic Acid [mitochondrion] + L-Carnitine [mitochondrion]
   Genes: Cpt2

508. HMR 2670 (reversible)
   Octadecenoylcarnitine(11) [cytoplasm] + L-Carnitine [mitochondrion] + 7.81775 prot_Q8VCA0 [cytoplasm] -> Octadecenoylcarnitine(11) [mitochondrion] + L-Carnitine [cytoplasm]
   Genes: Slc22a19

509. HMR 2670
   Octadecenoylcarnitine(11) [mitochondrion] + L-Carnitine [cytoplasm] + 7.81775 prot_Q8VCA0 [cytoplasm] -> Octadecenoylcarnitine(11) [cytoplasm] + L-Carnitine [mitochondrion]
   Genes: Slc22a19

510. HMR 2670 (reversible)
   Octadecenoylcarnitine(11) [cytoplasm] + L-Carnitine [mitochondrion] + 4.52644 prot_Q9Z306 [cytoplasm] -> Octadecenoylcarnitine(11) [mitochondrion] + L-Carnitine [cytoplasm]
   Genes: Slc22a4

511. HMR 2670
   Octadecenoylcarnitine(11) [mitochondrion] + L-Carnitine [cytoplasm] + 4.52644 prot_Q9Z306 [cytoplasm] -> Octadecenoylcarnitine(11) [cytoplasm] + L-Carnitine [mitochondrion]
   Genes: Slc22a4

512. HMR 2670 (reversible)
   Octadecenoylcarnitine(11) [cytoplasm] + L-Carnitine [mitochondrion] + 3.09369 prot_Q810T7 [cytoplasm] -> Octadecenoylcarnitine(11) [mitochondrion] + L-Carnitine [cytoplasm]
   Genes: Slc22a30

513. HMR 2670
   Octadecenoylcarnitine(11) [mitochondrion] + L-Carnitine [cytoplasm] + 3.09369 prot_Q810T7 [cytoplasm] -> Octadecenoylcarnitine(11) [cytoplasm] + L-Carnitine [mitochondrion]
   Genes: Slc22a30

514. HMR 2670 (reversible)
   Octadecenoylcarnitine(11) [cytoplasm] + L-Carnitine [mitochondrion] + 13.5719 prot_Q8VDE6 [cytoplasm] -> Octadecenoylcarnitine(11) [mitochondrion] + L-Carnitine [cytoplasm]
   Genes: Slc22a26

515. HMR 2670
   Octadecenoylcarnitine(11) [mitochondrion] + L-Carnitine [cytoplasm] + 13.5719 prot_Q8VDE6 [cytoplasm] -> Octadecenoylcarnitine(11) [cytoplasm] + L-Carnitine [mitochondrion]
   Genes: Slc22a26

516. HMR 2670 (reversible)
   Octadecenoylcarnitine(11) [cytoplasm] + L-Carnitine [mitochondrion] + 1.24268 prot_Q8BWE8 [cytoplasm] -> Octadecenoylcarnitine(11) [mitochondrion] + L-Carnitine [cytoplasm]
   Genes: Slc22a28

517. HMR 2670
   Octadecenoylcarnitine(11) [mitochondrion] + L-Carnitine [cytoplasm] + 1.24268 prot_Q8BWE8 [cytoplasm] -> Octadecenoylcarnitine(11) [cytoplasm] + L-Carnitine [mitochondrion]
   Genes: Slc22a28

518. HMR 2670 (reversible)
   Octadecenoylcarnitine(11) [cytoplasm] + L-Carnitine [mitochondrion] + 3.94468 prot_Q76M72 [cytoplasm] -> Octadecenoylcarnitine(11) [mitochondrion] + L-Carnitine [cytoplasm]
   Genes: Slc22a27

519. HMR 2670
   Octadecenoylcarnitine(11) [mitochondrion] + L-Carnitine [cytoplasm] + 3.94468 prot_Q76M72 [cytoplasm] -> Octadecenoylcarnitine(11) [cytoplasm] + L-Carnitine [mitochondrion]
   Genes: Slc22a27

520. HMR 2670 (reversible)
   Octadecenoylcarnitine(11) [cytoplasm] + L-Carnitine [mitochondrion] + 1.49338 prot_A0JNU1 [cytoplasm] -> Octadecenoylcarnitine(11) [mitochondrion] + L-Carnitine [cytoplasm]
   Genes: Slc22a29

521. HMR 2670
   Octadecenoylcarnitine(11) [mitochondrion] + L-Carnitine [cytoplasm] + 1.49338 prot_A0JNU1 [cytoplasm] -> Octadecenoylcarnitine(11) [cytoplasm] + L-Carnitine [mitochondrion]
   Genes: Slc22a29

522. HMR 2670 (reversible)
   Octadecenoylcarnitine(11) [cytoplasm] + L-Carnitine [mitochondrion] + 25.5549 prot_A0A3B2WB35 [cytoplasm] -> Octadecenoylcarnitine(11) [mitochondrion] + L-Carnitine [cytoplasm]
   Genes: Slc22a1

523. HMR 2670
   Octadecenoylcarnitine(11) [mitochondrion] + L-Carnitine [cytoplasm] + 25.5549 prot_A0A3B2WB35 [cytoplasm] -> Octadecenoylcarnitine(11) [cytoplasm] + L-Carnitine [mitochondrion]
   Genes: Slc22a1

524. HMR 2670 (reversible)
   Octadecenoylcarnitine(11) [cytoplasm] + L-Carnitine [mitochondrion] + 5.36892 prot_Q7TPW6 [cytoplasm] -> Octadecenoylcarnitine(11) [mitochondrion] + L-Carnitine [cytoplasm]
   Genes: Slc25a20

525. HMR 2670
   Octadecenoylcarnitine(11) [mitochondrion] + L-Carnitine [cytoplasm] + 5.36892 prot_Q7TPW6 [cytoplasm] -> Octadecenoylcarnitine(11) [cytoplasm] + L-Carnitine [mitochondrion]
   Genes: Slc25a20

526. HMR 2670 (reversible)
   Octadecenoylcarnitine(11) [cytoplasm] + L-Carnitine [mitochondrion] + 0.415778 prot_Q8BL03 [cytoplasm] -> Octadecenoylcarnitine(11) [mitochondrion] + L-Carnitine [cytoplasm]
   Genes: Slc25a29

527. HMR 2670
   Octadecenoylcarnitine(11) [mitochondrion] + L-Carnitine [cytoplasm] + 0.415778 prot_Q8BL03 [cytoplasm] -> Octadecenoylcarnitine(11) [cytoplasm] + L-Carnitine [mitochondrion]
   Genes: Slc25a29

528. Carnitine O-Acetyltransferase
   7Z-Octadecenoyl Coenzyme A [mitochondrion] + L-Carnitine [mitochondrion] + 0.195369 prot_H7BX88 [cytoplasm] -> Octadecenoylcarnitine(11) [mitochondrion] + Coenzyme A [mitochondrion]
   Genes: Crat

529. Carnitine O-Acetyltransferase (reversible)
   Octadecenoylcarnitine(11) [mitochondrion] + Coenzyme A [mitochondrion] + 0.195369 prot_H7BX88 [cytoplasm] -> 7Z-Octadecenoyl Coenzyme A [mitochondrion] + L-Carnitine [mitochondrion]
   Genes: Crat

530. Carnitine O-Acetyltransferase
   7Z-Octadecenoyl Coenzyme A [mitochondrion] + L-Carnitine [mitochondrion] + 0.0132414 prot_A2A8E7 [cytoplasm] -> Octadecenoylcarnitine(11) [mitochondrion] + Coenzyme A [mitochondrion]
   Genes: Cpt2

531. Carnitine O-Acetyltransferase (reversible)
   Octadecenoylcarnitine(11) [mitochondrion] + Coenzyme A [mitochondrion] + 0.0132414 prot_A2A8E7 [cytoplasm] -> 7Z-Octadecenoyl Coenzyme A [mitochondrion] + L-Carnitine [mitochondrion]
   Genes: Cpt2

532. HMR 2673
   L-Carnitine [mitochondrion] + 6Z,9Z-Octadecadienoylcarnitine [cytoplasm] + 7.81775 prot_Q8VCA0 [cytoplasm] -> L-Carnitine [cytoplasm] + 6Z,9Z-Octadecadienoylcarnitine [mitochondrion]
   Genes: Slc22a19

533. HMR 2673 (reversible)
   L-Carnitine [cytoplasm] + 6Z,9Z-Octadecadienoylcarnitine [mitochondrion] + 7.81775 prot_Q8VCA0 [cytoplasm] -> L-Carnitine [mitochondrion] + 6Z,9Z-Octadecadienoylcarnitine [cytoplasm]
   Genes: Slc22a19

534. HMR 2673
   L-Carnitine [mitochondrion] + 6Z,9Z-Octadecadienoylcarnitine [cytoplasm] + 4.52644 prot_Q9Z306 [cytoplasm] -> L-Carnitine [cytoplasm] + 6Z,9Z-Octadecadienoylcarnitine [mitochondrion]
   Genes: Slc22a4

535. HMR 2673 (reversible)
   L-Carnitine [cytoplasm] + 6Z,9Z-Octadecadienoylcarnitine [mitochondrion] + 4.52644 prot_Q9Z306 [cytoplasm] -> L-Carnitine [mitochondrion] + 6Z,9Z-Octadecadienoylcarnitine [cytoplasm]
   Genes: Slc22a4

536. HMR 2673
   L-Carnitine [mitochondrion] + 6Z,9Z-Octadecadienoylcarnitine [cytoplasm] + 3.09369 prot_Q810T7 [cytoplasm] -> L-Carnitine [cytoplasm] + 6Z,9Z-Octadecadienoylcarnitine [mitochondrion]
   Genes: Slc22a30

537. HMR 2673 (reversible)
   L-Carnitine [cytoplasm] + 6Z,9Z-Octadecadienoylcarnitine [mitochondrion] + 3.09369 prot_Q810T7 [cytoplasm] -> L-Carnitine [mitochondrion] + 6Z,9Z-Octadecadienoylcarnitine [cytoplasm]
   Genes: Slc22a30

538. HMR 2673
   L-Carnitine [mitochondrion] + 6Z,9Z-Octadecadienoylcarnitine [cytoplasm] + 13.5719 prot_Q8VDE6 [cytoplasm] -> L-Carnitine [cytoplasm] + 6Z,9Z-Octadecadienoylcarnitine [mitochondrion]
   Genes: Slc22a26

539. HMR 2673 (reversible)
   L-Carnitine [cytoplasm] + 6Z,9Z-Octadecadienoylcarnitine [mitochondrion] + 13.5719 prot_Q8VDE6 [cytoplasm] -> L-Carnitine [mitochondrion] + 6Z,9Z-Octadecadienoylcarnitine [cytoplasm]
   Genes: Slc22a26

540. HMR 2673
   L-Carnitine [mitochondrion] + 6Z,9Z-Octadecadienoylcarnitine [cytoplasm] + 1.24268 prot_Q8BWE8 [cytoplasm] -> L-Carnitine [cytoplasm] + 6Z,9Z-Octadecadienoylcarnitine [mitochondrion]
   Genes: Slc22a28

541. HMR 2673 (reversible)
   L-Carnitine [cytoplasm] + 6Z,9Z-Octadecadienoylcarnitine [mitochondrion] + 1.24268 prot_Q8BWE8 [cytoplasm] -> L-Carnitine [mitochondrion] + 6Z,9Z-Octadecadienoylcarnitine [cytoplasm]
   Genes: Slc22a28

542. HMR 2673
   L-Carnitine [mitochondrion] + 6Z,9Z-Octadecadienoylcarnitine [cytoplasm] + 3.94468 prot_Q76M72 [cytoplasm] -> L-Carnitine [cytoplasm] + 6Z,9Z-Octadecadienoylcarnitine [mitochondrion]
   Genes: Slc22a27

543. HMR 2673 (reversible)
   L-Carnitine [cytoplasm] + 6Z,9Z-Octadecadienoylcarnitine [mitochondrion] + 3.94468 prot_Q76M72 [cytoplasm] -> L-Carnitine [mitochondrion] + 6Z,9Z-Octadecadienoylcarnitine [cytoplasm]
   Genes: Slc22a27

544. HMR 2673
   L-Carnitine [mitochondrion] + 6Z,9Z-Octadecadienoylcarnitine [cytoplasm] + 1.49338 prot_A0JNU1 [cytoplasm] -> L-Carnitine [cytoplasm] + 6Z,9Z-Octadecadienoylcarnitine [mitochondrion]
   Genes: Slc22a29

545. HMR 2673 (reversible)
   L-Carnitine [cytoplasm] + 6Z,9Z-Octadecadienoylcarnitine [mitochondrion] + 1.49338 prot_A0JNU1 [cytoplasm] -> L-Carnitine [mitochondrion] + 6Z,9Z-Octadecadienoylcarnitine [cytoplasm]
   Genes: Slc22a29

546. HMR 2673
   L-Carnitine [mitochondrion] + 6Z,9Z-Octadecadienoylcarnitine [cytoplasm] + 25.5549 prot_A0A3B2WB35 [cytoplasm] -> L-Carnitine [cytoplasm] + 6Z,9Z-Octadecadienoylcarnitine [mitochondrion]
   Genes: Slc22a1

547. HMR 2673 (reversible)
   L-Carnitine [cytoplasm] + 6Z,9Z-Octadecadienoylcarnitine [mitochondrion] + 25.5549 prot_A0A3B2WB35 [cytoplasm] -> L-Carnitine [mitochondrion] + 6Z,9Z-Octadecadienoylcarnitine [cytoplasm]
   Genes: Slc22a1

548. HMR 2673
   L-Carnitine [mitochondrion] + 6Z,9Z-Octadecadienoylcarnitine [cytoplasm] + 5.36892 prot_Q7TPW6 [cytoplasm] -> L-Carnitine [cytoplasm] + 6Z,9Z-Octadecadienoylcarnitine [mitochondrion]
   Genes: Slc25a20

549. HMR 2673 (reversible)
   L-Carnitine [cytoplasm] + 6Z,9Z-Octadecadienoylcarnitine [mitochondrion] + 5.36892 prot_Q7TPW6 [cytoplasm] -> L-Carnitine [mitochondrion] + 6Z,9Z-Octadecadienoylcarnitine [cytoplasm]
   Genes: Slc25a20

550. HMR 2673
   L-Carnitine [mitochondrion] + 6Z,9Z-Octadecadienoylcarnitine [cytoplasm] + 0.415778 prot_Q8BL03 [cytoplasm] -> L-Carnitine [cytoplasm] + 6Z,9Z-Octadecadienoylcarnitine [mitochondrion]
   Genes: Slc25a29

551. HMR 2673 (reversible)
   L-Carnitine [cytoplasm] + 6Z,9Z-Octadecadienoylcarnitine [mitochondrion] + 0.415778 prot_Q8BL03 [cytoplasm] -> L-Carnitine [mitochondrion] + 6Z,9Z-Octadecadienoylcarnitine [cytoplasm]
   Genes: Slc25a29

552. HMR 2676 (reversible)
   Nonadecanoylcarnitine [cytoplasm] + L-Carnitine [mitochondrion] + 7.77998 prot_Q8VCA0 [cytoplasm] -> Nonadecanoylcarnitine [mitochondrion] + L-Carnitine [cytoplasm]
   Genes: Slc22a19

553. HMR 2676
   Nonadecanoylcarnitine [mitochondrion] + L-Carnitine [cytoplasm] + 7.77998 prot_Q8VCA0 [cytoplasm] -> Nonadecanoylcarnitine [cytoplasm] + L-Carnitine [mitochondrion]
   Genes: Slc22a19

554. HMR 2676 (reversible)
   Nonadecanoylcarnitine [cytoplasm] + L-Carnitine [mitochondrion] + 4.52644 prot_Q9Z306 [cytoplasm] -> Nonadecanoylcarnitine [mitochondrion] + L-Carnitine [cytoplasm]
   Genes: Slc22a4

555. HMR 2676
   Nonadecanoylcarnitine [mitochondrion] + L-Carnitine [cytoplasm] + 4.52644 prot_Q9Z306 [cytoplasm] -> Nonadecanoylcarnitine [cytoplasm] + L-Carnitine [mitochondrion]
   Genes: Slc22a4

556. HMR 2676 (reversible)
   Nonadecanoylcarnitine [cytoplasm] + L-Carnitine [mitochondrion] + 2.67639 prot_Q810T7 [cytoplasm] -> Nonadecanoylcarnitine [mitochondrion] + L-Carnitine [cytoplasm]
   Genes: Slc22a30

557. HMR 2676
   Nonadecanoylcarnitine [mitochondrion] + L-Carnitine [cytoplasm] + 2.67639 prot_Q810T7 [cytoplasm] -> Nonadecanoylcarnitine [cytoplasm] + L-Carnitine [mitochondrion]
   Genes: Slc22a30

558. HMR 2676 (reversible)
   Nonadecanoylcarnitine [cytoplasm] + L-Carnitine [mitochondrion] + 11.9466 prot_Q8VDE6 [cytoplasm] -> Nonadecanoylcarnitine [mitochondrion] + L-Carnitine [cytoplasm]
   Genes: Slc22a26

559. HMR 2676
   Nonadecanoylcarnitine [mitochondrion] + L-Carnitine [cytoplasm] + 11.9466 prot_Q8VDE6 [cytoplasm] -> Nonadecanoylcarnitine [cytoplasm] + L-Carnitine [mitochondrion]
   Genes: Slc22a26

560. HMR 2676 (reversible)
   Nonadecanoylcarnitine [cytoplasm] + L-Carnitine [mitochondrion] + 1.24268 prot_Q8BWE8 [cytoplasm] -> Nonadecanoylcarnitine [mitochondrion] + L-Carnitine [cytoplasm]
   Genes: Slc22a28

561. HMR 2676
   Nonadecanoylcarnitine [mitochondrion] + L-Carnitine [cytoplasm] + 1.24268 prot_Q8BWE8 [cytoplasm] -> Nonadecanoylcarnitine [cytoplasm] + L-Carnitine [mitochondrion]
   Genes: Slc22a28

562. HMR 2676 (reversible)
   Nonadecanoylcarnitine [cytoplasm] + L-Carnitine [mitochondrion] + 3.40257 prot_Q76M72 [cytoplasm] -> Nonadecanoylcarnitine [mitochondrion] + L-Carnitine [cytoplasm]
   Genes: Slc22a27

563. HMR 2676
   Nonadecanoylcarnitine [mitochondrion] + L-Carnitine [cytoplasm] + 3.40257 prot_Q76M72 [cytoplasm] -> Nonadecanoylcarnitine [cytoplasm] + L-Carnitine [mitochondrion]
   Genes: Slc22a27

564. HMR 2676 (reversible)
   Nonadecanoylcarnitine [cytoplasm] + L-Carnitine [mitochondrion] + 1.49338 prot_A0JNU1 [cytoplasm] -> Nonadecanoylcarnitine [mitochondrion] + L-Carnitine [cytoplasm]
   Genes: Slc22a29

565. HMR 2676
   Nonadecanoylcarnitine [mitochondrion] + L-Carnitine [cytoplasm] + 1.49338 prot_A0JNU1 [cytoplasm] -> Nonadecanoylcarnitine [cytoplasm] + L-Carnitine [mitochondrion]
   Genes: Slc22a29

566. HMR 2676 (reversible)
   Nonadecanoylcarnitine [cytoplasm] + L-Carnitine [mitochondrion] + 17.9012 prot_A0A3B2WB35 [cytoplasm] -> Nonadecanoylcarnitine [mitochondrion] + L-Carnitine [cytoplasm]
   Genes: Slc22a1

567. HMR 2676
   Nonadecanoylcarnitine [mitochondrion] + L-Carnitine [cytoplasm] + 17.9012 prot_A0A3B2WB35 [cytoplasm] -> Nonadecanoylcarnitine [cytoplasm] + L-Carnitine [mitochondrion]
   Genes: Slc22a1

568. HMR 2676 (reversible)
   Nonadecanoylcarnitine [cytoplasm] + L-Carnitine [mitochondrion] + 4.70325 prot_Q7TPW6 [cytoplasm] -> Nonadecanoylcarnitine [mitochondrion] + L-Carnitine [cytoplasm]
   Genes: Slc25a20

569. HMR 2676
   Nonadecanoylcarnitine [mitochondrion] + L-Carnitine [cytoplasm] + 4.70325 prot_Q7TPW6 [cytoplasm] -> Nonadecanoylcarnitine [cytoplasm] + L-Carnitine [mitochondrion]
   Genes: Slc25a20

570. HMR 2676 (reversible)
   Nonadecanoylcarnitine [cytoplasm] + L-Carnitine [mitochondrion] + 0.415778 prot_Q8BL03 [cytoplasm] -> Nonadecanoylcarnitine [mitochondrion] + L-Carnitine [cytoplasm]
   Genes: Slc25a29

571. HMR 2676
   Nonadecanoylcarnitine [mitochondrion] + L-Carnitine [cytoplasm] + 0.415778 prot_Q8BL03 [cytoplasm] -> Nonadecanoylcarnitine [cytoplasm] + L-Carnitine [mitochondrion]
   Genes: Slc25a29

572. Carnitine O-Acetyltransferase (reversible)
   Nonadecanoyl Coenzyme A [mitochondrion] + L-Carnitine [mitochondrion] + 0.195369 prot_H7BX88 [cytoplasm] -> Nonadecanoylcarnitine [mitochondrion] + Coenzyme A [mitochondrion]
   Genes: Crat

573. Carnitine O-Acetyltransferase
   Nonadecanoylcarnitine [mitochondrion] + Coenzyme A [mitochondrion] + 0.195369 prot_H7BX88 [cytoplasm] -> Nonadecanoyl Coenzyme A [mitochondrion] + L-Carnitine [mitochondrion]
   Genes: Crat

574. Carnitine O-Acetyltransferase (reversible)
   Nonadecanoyl Coenzyme A [mitochondrion] + L-Carnitine [mitochondrion] + 0.0132414 prot_A2A8E7 [cytoplasm] -> Nonadecanoylcarnitine [mitochondrion] + Coenzyme A [mitochondrion]
   Genes: Cpt2

575. Carnitine O-Acetyltransferase
   Nonadecanoylcarnitine [mitochondrion] + Coenzyme A [mitochondrion] + 0.0132414 prot_A2A8E7 [cytoplasm] -> Nonadecanoyl Coenzyme A [mitochondrion] + L-Carnitine [mitochondrion]
   Genes: Cpt2

576. HMR 2679 (reversible)
   Eicosanoylcarnitine [cytoplasm] + L-Carnitine [mitochondrion] + 7.79001 prot_Q8VCA0 [cytoplasm] -> Eicosanoylcarnitine [mitochondrion] + L-Carnitine [cytoplasm]
   Genes: Slc22a19

577. HMR 2679
   Eicosanoylcarnitine [mitochondrion] + L-Carnitine [cytoplasm] + 7.79001 prot_Q8VCA0 [cytoplasm] -> Eicosanoylcarnitine [cytoplasm] + L-Carnitine [mitochondrion]
   Genes: Slc22a19

578. HMR 2679 (reversible)
   Eicosanoylcarnitine [cytoplasm] + L-Carnitine [mitochondrion] + 4.52644 prot_Q9Z306 [cytoplasm] -> Eicosanoylcarnitine [mitochondrion] + L-Carnitine [cytoplasm]
   Genes: Slc22a4

579. HMR 2679
   Eicosanoylcarnitine [mitochondrion] + L-Carnitine [cytoplasm] + 4.52644 prot_Q9Z306 [cytoplasm] -> Eicosanoylcarnitine [cytoplasm] + L-Carnitine [mitochondrion]
   Genes: Slc22a4

580. HMR 2679 (reversible)
   Eicosanoylcarnitine [cytoplasm] + L-Carnitine [mitochondrion] + 2.66566 prot_Q810T7 [cytoplasm] -> Eicosanoylcarnitine [mitochondrion] + L-Carnitine [cytoplasm]
   Genes: Slc22a30

581. HMR 2679
   Eicosanoylcarnitine [mitochondrion] + L-Carnitine [cytoplasm] + 2.66566 prot_Q810T7 [cytoplasm] -> Eicosanoylcarnitine [cytoplasm] + L-Carnitine [mitochondrion]
   Genes: Slc22a30

582. HMR 2679 (reversible)
   Eicosanoylcarnitine [cytoplasm] + L-Carnitine [mitochondrion] + 12.1321 prot_Q8VDE6 [cytoplasm] -> Eicosanoylcarnitine [mitochondrion] + L-Carnitine [cytoplasm]
   Genes: Slc22a26

583. HMR 2679
   Eicosanoylcarnitine [mitochondrion] + L-Carnitine [cytoplasm] + 12.1321 prot_Q8VDE6 [cytoplasm] -> Eicosanoylcarnitine [cytoplasm] + L-Carnitine [mitochondrion]
   Genes: Slc22a26

584. HMR 2679 (reversible)
   Eicosanoylcarnitine [cytoplasm] + L-Carnitine [mitochondrion] + 1.24268 prot_Q8BWE8 [cytoplasm] -> Eicosanoylcarnitine [mitochondrion] + L-Carnitine [cytoplasm]
   Genes: Slc22a28

585. HMR 2679
   Eicosanoylcarnitine [mitochondrion] + L-Carnitine [cytoplasm] + 1.24268 prot_Q8BWE8 [cytoplasm] -> Eicosanoylcarnitine [cytoplasm] + L-Carnitine [mitochondrion]
   Genes: Slc22a28

586. HMR 2679 (reversible)
   Eicosanoylcarnitine [cytoplasm] + L-Carnitine [mitochondrion] + 3.38886 prot_Q76M72 [cytoplasm] -> Eicosanoylcarnitine [mitochondrion] + L-Carnitine [cytoplasm]
   Genes: Slc22a27

587. HMR 2679
   Eicosanoylcarnitine [mitochondrion] + L-Carnitine [cytoplasm] + 3.38886 prot_Q76M72 [cytoplasm] -> Eicosanoylcarnitine [cytoplasm] + L-Carnitine [mitochondrion]
   Genes: Slc22a27

588. HMR 2679 (reversible)
   Eicosanoylcarnitine [cytoplasm] + L-Carnitine [mitochondrion] + 1.49338 prot_A0JNU1 [cytoplasm] -> Eicosanoylcarnitine [mitochondrion] + L-Carnitine [cytoplasm]
   Genes: Slc22a29

589. HMR 2679
   Eicosanoylcarnitine [mitochondrion] + L-Carnitine [cytoplasm] + 1.49338 prot_A0JNU1 [cytoplasm] -> Eicosanoylcarnitine [cytoplasm] + L-Carnitine [mitochondrion]
   Genes: Slc22a29

590. HMR 2679 (reversible)
   Eicosanoylcarnitine [cytoplasm] + L-Carnitine [mitochondrion] + 18.0825 prot_A0A3B2WB35 [cytoplasm] -> Eicosanoylcarnitine [mitochondrion] + L-Carnitine [cytoplasm]
   Genes: Slc22a1

591. HMR 2679
   Eicosanoylcarnitine [mitochondrion] + L-Carnitine [cytoplasm] + 18.0825 prot_A0A3B2WB35 [cytoplasm] -> Eicosanoylcarnitine [cytoplasm] + L-Carnitine [mitochondrion]
   Genes: Slc22a1

592. HMR 2679 (reversible)
   Eicosanoylcarnitine [cytoplasm] + L-Carnitine [mitochondrion] + 4.76839 prot_Q7TPW6 [cytoplasm] -> Eicosanoylcarnitine [mitochondrion] + L-Carnitine [cytoplasm]
   Genes: Slc25a20

593. HMR 2679
   Eicosanoylcarnitine [mitochondrion] + L-Carnitine [cytoplasm] + 4.76839 prot_Q7TPW6 [cytoplasm] -> Eicosanoylcarnitine [cytoplasm] + L-Carnitine [mitochondrion]
   Genes: Slc25a20

594. HMR 2679 (reversible)
   Eicosanoylcarnitine [cytoplasm] + L-Carnitine [mitochondrion] + 0.415778 prot_Q8BL03 [cytoplasm] -> Eicosanoylcarnitine [mitochondrion] + L-Carnitine [cytoplasm]
   Genes: Slc25a29

595. HMR 2679
   Eicosanoylcarnitine [mitochondrion] + L-Carnitine [cytoplasm] + 0.415778 prot_Q8BL03 [cytoplasm] -> Eicosanoylcarnitine [cytoplasm] + L-Carnitine [mitochondrion]
   Genes: Slc25a29

596. HMR 2682 (reversible)
   Eicosenoylcarnitine(7) [cytoplasm] + L-Carnitine [mitochondrion] + 7.81775 prot_Q8VCA0 [cytoplasm] -> Eicosenoylcarnitine(7) [mitochondrion] + L-Carnitine [cytoplasm]
   Genes: Slc22a19

597. HMR 2682
   Eicosenoylcarnitine(7) [mitochondrion] + L-Carnitine [cytoplasm] + 7.81775 prot_Q8VCA0 [cytoplasm] -> Eicosenoylcarnitine(7) [cytoplasm] + L-Carnitine [mitochondrion]
   Genes: Slc22a19

598. HMR 2682 (reversible)
   Eicosenoylcarnitine(7) [cytoplasm] + L-Carnitine [mitochondrion] + 4.52644 prot_Q9Z306 [cytoplasm] -> Eicosenoylcarnitine(7) [mitochondrion] + L-Carnitine [cytoplasm]
   Genes: Slc22a4

599. HMR 2682
   Eicosenoylcarnitine(7) [mitochondrion] + L-Carnitine [cytoplasm] + 4.52644 prot_Q9Z306 [cytoplasm] -> Eicosenoylcarnitine(7) [cytoplasm] + L-Carnitine [mitochondrion]
   Genes: Slc22a4

600. HMR 2682 (reversible)
   Eicosenoylcarnitine(7) [cytoplasm] + L-Carnitine [mitochondrion] + 3.09369 prot_Q810T7 [cytoplasm] -> Eicosenoylcarnitine(7) [mitochondrion] + L-Carnitine [cytoplasm]
   Genes: Slc22a30

601. HMR 2682
   Eicosenoylcarnitine(7) [mitochondrion] + L-Carnitine [cytoplasm] + 3.09369 prot_Q810T7 [cytoplasm] -> Eicosenoylcarnitine(7) [cytoplasm] + L-Carnitine [mitochondrion]
   Genes: Slc22a30

602. HMR 2682 (reversible)
   Eicosenoylcarnitine(7) [cytoplasm] + L-Carnitine [mitochondrion] + 13.5719 prot_Q8VDE6 [cytoplasm] -> Eicosenoylcarnitine(7) [mitochondrion] + L-Carnitine [cytoplasm]
   Genes: Slc22a26

603. HMR 2682
   Eicosenoylcarnitine(7) [mitochondrion] + L-Carnitine [cytoplasm] + 13.5719 prot_Q8VDE6 [cytoplasm] -> Eicosenoylcarnitine(7) [cytoplasm] + L-Carnitine [mitochondrion]
   Genes: Slc22a26

604. HMR 2682 (reversible)
   Eicosenoylcarnitine(7) [cytoplasm] + L-Carnitine [mitochondrion] + 1.24268 prot_Q8BWE8 [cytoplasm] -> Eicosenoylcarnitine(7) [mitochondrion] + L-Carnitine [cytoplasm]
   Genes: Slc22a28

605. HMR 2682
   Eicosenoylcarnitine(7) [mitochondrion] + L-Carnitine [cytoplasm] + 1.24268 prot_Q8BWE8 [cytoplasm] -> Eicosenoylcarnitine(7) [cytoplasm] + L-Carnitine [mitochondrion]
   Genes: Slc22a28

606. HMR 2682 (reversible)
   Eicosenoylcarnitine(7) [cytoplasm] + L-Carnitine [mitochondrion] + 3.94468 prot_Q76M72 [cytoplasm] -> Eicosenoylcarnitine(7) [mitochondrion] + L-Carnitine [cytoplasm]
   Genes: Slc22a27

607. HMR 2682
   Eicosenoylcarnitine(7) [mitochondrion] + L-Carnitine [cytoplasm] + 3.94468 prot_Q76M72 [cytoplasm] -> Eicosenoylcarnitine(7) [cytoplasm] + L-Carnitine [mitochondrion]
   Genes: Slc22a27

608. HMR 2682 (reversible)
   Eicosenoylcarnitine(7) [cytoplasm] + L-Carnitine [mitochondrion] + 1.49338 prot_A0JNU1 [cytoplasm] -> Eicosenoylcarnitine(7) [mitochondrion] + L-Carnitine [cytoplasm]
   Genes: Slc22a29

609. HMR 2682
   Eicosenoylcarnitine(7) [mitochondrion] + L-Carnitine [cytoplasm] + 1.49338 prot_A0JNU1 [cytoplasm] -> Eicosenoylcarnitine(7) [cytoplasm] + L-Carnitine [mitochondrion]
   Genes: Slc22a29

610. HMR 2682 (reversible)
   Eicosenoylcarnitine(7) [cytoplasm] + L-Carnitine [mitochondrion] + 25.5549 prot_A0A3B2WB35 [cytoplasm] -> Eicosenoylcarnitine(7) [mitochondrion] + L-Carnitine [cytoplasm]
   Genes: Slc22a1

611. HMR 2682
   Eicosenoylcarnitine(7) [mitochondrion] + L-Carnitine [cytoplasm] + 25.5549 prot_A0A3B2WB35 [cytoplasm] -> Eicosenoylcarnitine(7) [cytoplasm] + L-Carnitine [mitochondrion]
   Genes: Slc22a1

612. HMR 2682 (reversible)
   Eicosenoylcarnitine(7) [cytoplasm] + L-Carnitine [mitochondrion] + 5.36892 prot_Q7TPW6 [cytoplasm] -> Eicosenoylcarnitine(7) [mitochondrion] + L-Carnitine [cytoplasm]
   Genes: Slc25a20

613. HMR 2682
   Eicosenoylcarnitine(7) [mitochondrion] + L-Carnitine [cytoplasm] + 5.36892 prot_Q7TPW6 [cytoplasm] -> Eicosenoylcarnitine(7) [cytoplasm] + L-Carnitine [mitochondrion]
   Genes: Slc25a20

614. HMR 2682 (reversible)
   Eicosenoylcarnitine(7) [cytoplasm] + L-Carnitine [mitochondrion] + 0.415778 prot_Q8BL03 [cytoplasm] -> Eicosenoylcarnitine(7) [mitochondrion] + L-Carnitine [cytoplasm]
   Genes: Slc25a29

615. HMR 2682
   Eicosenoylcarnitine(7) [mitochondrion] + L-Carnitine [cytoplasm] + 0.415778 prot_Q8BL03 [cytoplasm] -> Eicosenoylcarnitine(7) [cytoplasm] + L-Carnitine [mitochondrion]
   Genes: Slc25a29

616. Carnitine O-Acetyltransferase
   13Z-Eicosenoyl Coenzyme A [mitochondrion] + L-Carnitine [mitochondrion] + 0.195369 prot_H7BX88 [cytoplasm] -> Eicosenoylcarnitine(7) [mitochondrion] + Coenzyme A [mitochondrion]
   Genes: Crat

617. Carnitine O-Acetyltransferase (reversible)
   Eicosenoylcarnitine(7) [mitochondrion] + Coenzyme A [mitochondrion] + 0.195369 prot_H7BX88 [cytoplasm] -> 13Z-Eicosenoyl Coenzyme A [mitochondrion] + L-Carnitine [mitochondrion]
   Genes: Crat

618. Carnitine O-Acetyltransferase
   13Z-Eicosenoyl Coenzyme A [mitochondrion] + L-Carnitine [mitochondrion] + 0.0132414 prot_A2A8E7 [cytoplasm] -> Eicosenoylcarnitine(7) [mitochondrion] + Coenzyme A [mitochondrion]
   Genes: Cpt2

619. Carnitine O-Acetyltransferase (reversible)
   Eicosenoylcarnitine(7) [mitochondrion] + Coenzyme A [mitochondrion] + 0.0132414 prot_A2A8E7 [cytoplasm] -> 13Z-Eicosenoyl Coenzyme A [mitochondrion] + L-Carnitine [mitochondrion]
   Genes: Cpt2

620. HMR 2685 (reversible)
   Eicosenoylcarnitine(9) [cytoplasm] + L-Carnitine [mitochondrion] + 7.81775 prot_Q8VCA0 [cytoplasm] -> Eicosenoylcarnitine(9) [mitochondrion] + L-Carnitine [cytoplasm]
   Genes: Slc22a19

621. HMR 2685
   Eicosenoylcarnitine(9) [mitochondrion] + L-Carnitine [cytoplasm] + 7.81775 prot_Q8VCA0 [cytoplasm] -> Eicosenoylcarnitine(9) [cytoplasm] + L-Carnitine [mitochondrion]
   Genes: Slc22a19

622. HMR 2685 (reversible)
   Eicosenoylcarnitine(9) [cytoplasm] + L-Carnitine [mitochondrion] + 4.52644 prot_Q9Z306 [cytoplasm] -> Eicosenoylcarnitine(9) [mitochondrion] + L-Carnitine [cytoplasm]
   Genes: Slc22a4

623. HMR 2685
   Eicosenoylcarnitine(9) [mitochondrion] + L-Carnitine [cytoplasm] + 4.52644 prot_Q9Z306 [cytoplasm] -> Eicosenoylcarnitine(9) [cytoplasm] + L-Carnitine [mitochondrion]
   Genes: Slc22a4

624. HMR 2685 (reversible)
   Eicosenoylcarnitine(9) [cytoplasm] + L-Carnitine [mitochondrion] + 3.09369 prot_Q810T7 [cytoplasm] -> Eicosenoylcarnitine(9) [mitochondrion] + L-Carnitine [cytoplasm]
   Genes: Slc22a30

625. HMR 2685
   Eicosenoylcarnitine(9) [mitochondrion] + L-Carnitine [cytoplasm] + 3.09369 prot_Q810T7 [cytoplasm] -> Eicosenoylcarnitine(9) [cytoplasm] + L-Carnitine [mitochondrion]
   Genes: Slc22a30

626. HMR 2685 (reversible)
   Eicosenoylcarnitine(9) [cytoplasm] + L-Carnitine [mitochondrion] + 13.5719 prot_Q8VDE6 [cytoplasm] -> Eicosenoylcarnitine(9) [mitochondrion] + L-Carnitine [cytoplasm]
   Genes: Slc22a26

627. HMR 2685
   Eicosenoylcarnitine(9) [mitochondrion] + L-Carnitine [cytoplasm] + 13.5719 prot_Q8VDE6 [cytoplasm] -> Eicosenoylcarnitine(9) [cytoplasm] + L-Carnitine [mitochondrion]
   Genes: Slc22a26

628. HMR 2685 (reversible)
   Eicosenoylcarnitine(9) [cytoplasm] + L-Carnitine [mitochondrion] + 1.24268 prot_Q8BWE8 [cytoplasm] -> Eicosenoylcarnitine(9) [mitochondrion] + L-Carnitine [cytoplasm]
   Genes: Slc22a28

629. HMR 2685
   Eicosenoylcarnitine(9) [mitochondrion] + L-Carnitine [cytoplasm] + 1.24268 prot_Q8BWE8 [cytoplasm] -> Eicosenoylcarnitine(9) [cytoplasm] + L-Carnitine [mitochondrion]
   Genes: Slc22a28

630. HMR 2685 (reversible)
   Eicosenoylcarnitine(9) [cytoplasm] + L-Carnitine [mitochondrion] + 3.94468 prot_Q76M72 [cytoplasm] -> Eicosenoylcarnitine(9) [mitochondrion] + L-Carnitine [cytoplasm]
   Genes: Slc22a27

631. HMR 2685
   Eicosenoylcarnitine(9) [mitochondrion] + L-Carnitine [cytoplasm] + 3.94468 prot_Q76M72 [cytoplasm] -> Eicosenoylcarnitine(9) [cytoplasm] + L-Carnitine [mitochondrion]
   Genes: Slc22a27

632. HMR 2685 (reversible)
   Eicosenoylcarnitine(9) [cytoplasm] + L-Carnitine [mitochondrion] + 1.49338 prot_A0JNU1 [cytoplasm] -> Eicosenoylcarnitine(9) [mitochondrion] + L-Carnitine [cytoplasm]
   Genes: Slc22a29

633. HMR 2685
   Eicosenoylcarnitine(9) [mitochondrion] + L-Carnitine [cytoplasm] + 1.49338 prot_A0JNU1 [cytoplasm] -> Eicosenoylcarnitine(9) [cytoplasm] + L-Carnitine [mitochondrion]
   Genes: Slc22a29

634. HMR 2685 (reversible)
   Eicosenoylcarnitine(9) [cytoplasm] + L-Carnitine [mitochondrion] + 25.5549 prot_A0A3B2WB35 [cytoplasm] -> Eicosenoylcarnitine(9) [mitochondrion] + L-Carnitine [cytoplasm]
   Genes: Slc22a1

635. HMR 2685
   Eicosenoylcarnitine(9) [mitochondrion] + L-Carnitine [cytoplasm] + 25.5549 prot_A0A3B2WB35 [cytoplasm] -> Eicosenoylcarnitine(9) [cytoplasm] + L-Carnitine [mitochondrion]
   Genes: Slc22a1

636. HMR 2685 (reversible)
   Eicosenoylcarnitine(9) [cytoplasm] + L-Carnitine [mitochondrion] + 5.36892 prot_Q7TPW6 [cytoplasm] -> Eicosenoylcarnitine(9) [mitochondrion] + L-Carnitine [cytoplasm]
   Genes: Slc25a20

637. HMR 2685
   Eicosenoylcarnitine(9) [mitochondrion] + L-Carnitine [cytoplasm] + 5.36892 prot_Q7TPW6 [cytoplasm] -> Eicosenoylcarnitine(9) [cytoplasm] + L-Carnitine [mitochondrion]
   Genes: Slc25a20

638. HMR 2685 (reversible)
   Eicosenoylcarnitine(9) [cytoplasm] + L-Carnitine [mitochondrion] + 0.415778 prot_Q8BL03 [cytoplasm] -> Eicosenoylcarnitine(9) [mitochondrion] + L-Carnitine [cytoplasm]
   Genes: Slc25a29

639. HMR 2685
   Eicosenoylcarnitine(9) [mitochondrion] + L-Carnitine [cytoplasm] + 0.415778 prot_Q8BL03 [cytoplasm] -> Eicosenoylcarnitine(9) [cytoplasm] + L-Carnitine [mitochondrion]
   Genes: Slc25a29

640. Carnitine O-Acetyltransferase
   11Z-Eicosenoyl Coenzyme A [mitochondrion] + L-Carnitine [mitochondrion] + 0.195369 prot_H7BX88 [cytoplasm] -> Eicosenoylcarnitine(9) [mitochondrion] + Coenzyme A [mitochondrion]
   Genes: Crat

641. Carnitine O-Acetyltransferase (reversible)
   Eicosenoylcarnitine(9) [mitochondrion] + Coenzyme A [mitochondrion] + 0.195369 prot_H7BX88 [cytoplasm] -> 11Z-Eicosenoyl Coenzyme A [mitochondrion] + L-Carnitine [mitochondrion]
   Genes: Crat

642. Carnitine O-Acetyltransferase
   11Z-Eicosenoyl Coenzyme A [mitochondrion] + L-Carnitine [mitochondrion] + 0.0132414 prot_A2A8E7 [cytoplasm] -> Eicosenoylcarnitine(9) [mitochondrion] + Coenzyme A [mitochondrion]
   Genes: Cpt2

643. Carnitine O-Acetyltransferase (reversible)
   Eicosenoylcarnitine(9) [mitochondrion] + Coenzyme A [mitochondrion] + 0.0132414 prot_A2A8E7 [cytoplasm] -> 11Z-Eicosenoyl Coenzyme A [mitochondrion] + L-Carnitine [mitochondrion]
   Genes: Cpt2

644. HMR 2688 (reversible)
   Eicosenoylcarnitine(11) [cytoplasm] + L-Carnitine [mitochondrion] + 7.81775 prot_Q8VCA0 [cytoplasm] -> Eicosenoylcarnitine(11) [mitochondrion] + L-Carnitine [cytoplasm]
   Genes: Slc22a19

645. HMR 2688
   Eicosenoylcarnitine(11) [mitochondrion] + L-Carnitine [cytoplasm] + 7.81775 prot_Q8VCA0 [cytoplasm] -> Eicosenoylcarnitine(11) [cytoplasm] + L-Carnitine [mitochondrion]
   Genes: Slc22a19

Subsystem: Transport, mitochondrial